GCF_964251295.1 (pascalaldo/bigg_models_data): Fatty Acid Degradation
Organism: an organism or community that the file does not name
4 reactions and 1 gene.
The model file names no subsystems; reactions are grouped by the subsystem or pathway that their identifiers have in BiGG, VMH, KEGG or MetaCyc, so a group may be only a fragment of its pathway.

1. Acyl-CoA dehydrogenase (butanoyl-CoA), EC 1.3.1.44, 1.3.1.9, 1.3.99.2
   Crotonoyl-CoA + H+ + NADH => Butanoyl-CoA + NAD+  (cytosol)
   Genes: CLOINNGCF_964251295_05150

2. Acyl-CoA dehydrogenase (hexanoyl-CoA), EC 1.3.1.44
   H+ + Trans-Hex-2-enoyl-CoA + NADH <=> Hexanoyl-CoA (n-C6:0CoA) + NAD+  (cytosol)
   Genes: CLOINNGCF_964251295_05150

3. Acyl-CoA dehydrogenase (octanoyl-CoA), EC 1.3.99.3
   NAD+ + Octanoyl-CoA (n-C8:0CoA) <=> H+ + NADH + Trans-Oct-2-enoyl-CoA  (cytosol)
   Genes: CLOINNGCF_964251295_05150

4. Acyl-CoA dehydrogenase (tetradecanoyl-CoA), EC 1.3.99.3
   NAD+ + Tetradecanoyl-CoA (n-C14:0CoA) <=> H+ + NADH + Trans-Tetradec-2-enoyl-CoA  (cytosol)
   Genes: CLOINNGCF_964251295_05150